EMBL GEMs Shigella dysenteriae Sd197: Glyoxylate Metabolism
Organism: Shigella dysenteriae Sd197
4 reactions and 4 genes.
The model file names no subsystems; reactions are grouped by the subsystem or pathway that their identifiers have in BiGG, VMH, KEGG or MetaCyc, so a group may be only a fragment of its pathway.

1. Glyoxalate carboligase (GLXCL), EC 4.1.1.47
   2 Glyoxylate + H+ → 2-Hydroxy-3-oxopropanoate + CO2  (cytosol)
   Genes: YP_402096.1

2. Glycerate kinase (GLYCK), EC 2.7.1.31
   ATP + (R)-Glycerate → 3-Phospho-D-glycerate + ADP + H+  (cytosol)
   Genes: YP_404804.2

3. Glycolate dehydrogenase (NAD) (GLYCLTDx), EC 1.1.1.79
   Glyoxylate + H+ + NADH → Glycolate + NAD+  (cytosol)
   Genes: YP_402661.1 or YP_405732.2

4. Glycolate dehydrogenase (NADP) (GLYCLTDy), EC 1.1.1.79
   Glyoxylate + H+ + NADPH → Glycolate + NADP+  (cytosol)
   Genes: YP_402661.1 or YP_405732.2

Genes: YP_402096.1, YP_404804.2, YP_402661.1, YP_405732.2